Murein Biosynthesis in an organism or community that the file does not name
Subsystem of SRR9222194.asm1 (Gibbons-Lab/2021_microbiome_course_data), a genome-scale metabolic model of an organism or community that the file does not name. It holds 9 reactions and 9 genes.
The model file names no subsystems; reactions are grouped by the subsystem or pathway that their identifiers have in BiGG, VMH, KEGG or MetaCyc, so a group may be only a fragment of its pathway.

reaction | equation | compartment | EC | gene rule | PMID
N-Acetylneuraminate pyruvate-lyase | N-Acetyl-D-mannosamine + H2O + Phosphoenolpyruvate ⇌ N-Acetylneuraminate + Phosphate | cytosol | 2.5.1.56 | k141_795_230 | -
Murein polymerizing transglycosylase | 2 Undecaprenyl-diphospho-N-acetylmuramoyl-(N-acetylglucosamine)-L-ala-D-glu-meso-2,6-diaminopimeloyl-D-ala-D-ala [cytosol] → 2 H+ [cytosol] + Two linked disacharide pentapeptide murein units (uncrosslinked, middle of chain) [periplasm] + 2 Undecaprenyl diphosphate [cytosol] | several | - | k141_403_50 or k141_467_29 or k141_804_23 or (k141_403_179 and k141_768_61) or (k141_403_50 and k141_768_61) or (k141_467_29 and k141_768_61) or (k141_768_61 and k141_804_23) | -
Murein crosslinking transpeptidase 1A:(A2pm->D-ala) (periplasm) | Two linked disacharide pentapeptide murein units (uncrosslinked, middle of chain) → D-Alanine + Two disacharide linked murein units, pentapeptide crosslinked tetrapeptide (A2pm->D-ala) (middle of chain) | periplasm | - | k141_403_179 or k141_456_122 or k141_467_29 or k141_768_57 or k141_804_23 or (k141_467_29 and k141_768_57) or (k141_768_57 and k141_804_23) | -
Murein D,D-carboxypeptidase (murein5px4p) (periplasm) | H2O + Two disacharide linked murein units, pentapeptide crosslinked tetrapeptide (A2pm->D-ala) (middle of chain) → D-Alanine + Two disacharide linked murein units, tetrapeptide corsslinked tetrapeptide (A2pm->D-ala) (middle of chain) | periplasm | 3.4.16.4 | k141_763_63 | -
Murein D,D-carboxypeptidase (murein5p5p) (periplasm) | H2O + Two linked disacharide pentapeptide murein units (uncrosslinked, middle of chain) → D-Alanine + Two linked disacharide pentapeptide and tetrapeptide murein units (uncrosslinked, middle of chain) | periplasm | 3.4.16.4 | k141_763_63 | -
Murein D,D-carboxypeptidase (murein5p4p) (periplasm) | H2O + Two linked disacharide pentapeptide and tetrapeptide murein units (uncrosslinked, middle of chain) → D-Alanine + Two linked disacharide tetrapeptide murein units (uncrosslinked, middle of chain) | periplasm | 3.4.16.4 | k141_763_63 | -
Murein polymerizing transglycosylase 2 (three linked units) | Two linked disacharide pentapeptide murein units (uncrosslinked, middle of chain) [periplasm] + Undecaprenyl-diphospho-N-acetylmuramoyl-(N-acetylglucosamine)-L-ala-D-glu-meso-2,6-diaminopimeloyl-D-ala-D-ala [cytosol] → H+ [cytosol] + Three linked disacharide pentapeptide murein units (uncrosslinked, middle of chain) [periplasm] + Undecaprenyl diphosphate [cytosol] | several | - | k141_403_179 or k141_403_50 or k141_467_29 or k141_804_23 or (k141_403_179 and k141_768_61) or (k141_403_50 and k141_768_61) or (k141_467_29 and k141_768_61) or (k141_768_61 and k141_804_23) | -
Murein crosslinking transpeptidase 1A:(A2pm->D-ala) (periplasm) | Three linked disacharide pentapeptide murein units (uncrosslinked, middle of chain) → 2 D-Alanine + Three disacharide linked murein units (pentapeptide crosslinked tetrapeptide (A2pm->D-ala) tetrapeptide corsslinked tetrapeptide (A2pm->D-ala)) (middle of chain) | periplasm | - | k141_403_179 or k141_456_122 or k141_467_29 or k141_768_57 or k141_804_23 or (k141_467_29 and k141_768_57) or (k141_768_57 and k141_804_23) | -
Murein D,D-carboxypeptidase (murein5px4px4p) (periplasm) | H2O + Three disacharide linked murein units (pentapeptide crosslinked tetrapeptide (A2pm->D-ala) tetrapeptide corsslinked tetrapeptide (A2pm->D-ala)) (middle of chain) → D-Alanine + Three disacharide linked murein units (tetrapeptide crosslinked tetrapeptide (A2pm->D-ala) & tetrapeptide corsslinked tetrapeptide (A2pm->D-ala)) (middle of chain) | periplasm | 3.4.16.4 | k141_763_63 | -

Genes: k141_795_230, k141_403_179, k141_456_122, k141_467_29, k141_768_57, k141_804_23, k141_763_63, k141_403_50, k141_768_61